One subsystem of Pseudomonas_syringae_pv__tomato_DC3000_SEED_model (roschlec/phdproject), a genome-scale metabolic model of Pseudomonas syringae: 8 reactions and 6 genes.
The model file names no subsystems; reactions are grouped by the subsystem or pathway that their identifiers have in BiGG, VMH, KEGG or MetaCyc, so a group may be only a fragment of its pathway.

reaction | equation | compartment | EC | gene rule | PMID
L-Valine:pyruvate aminotransferase | Pyruvate + L-Valine <-> L-Alanine + 3-Methyl-2-oxobutanoate | cytosol_0 | 2.6.1.66 | fig|6666666.380013.peg.1030 | -
acetyl CoA 3 methyl 2 oxobutanoate C acetyltransferase thioester hydrolysing carboxymethyl forming | H2O + Acetyl-CoA + 3-Methyl-2-oxobutanoate -> CoA + H+ + 2-Isopropylmalate | cytosol_0 | 2.3.3.13, 4.1.3.12 | fig|6666666.380013.peg.1531 | -
2-Isopropylmalate hydro-lyase | 2-Isopropylmalate <-> H2O + 2-Isopropylmaleate | cytosol_0 | 4.2.1.33 | fig|6666666.380013.peg.2284 or fig|6666666.380013.peg.2283 or (fig|6666666.380013.peg.2284 and fig|6666666.380013.peg.2283) | -
3-Isopropylmalate hydro-lyase | 3-Isopropylmalate <-> H2O + 2-Isopropylmaleate | cytosol_0 | 4.2.1.33 | fig|6666666.380013.peg.2284 or fig|6666666.380013.peg.2283 or (fig|6666666.380013.peg.2284 and fig|6666666.380013.peg.2283) | -
3-Isopropylmalate:NAD+ oxidoreductase | NAD + 3-Isopropylmalate <-> NADH + H+ + 2-isopropyl-3-oxosuccinate | cytosol_0 | 1.1.1.85 | fig|6666666.380013.peg.2285 or fig|6666666.380013.peg.2285 | -
2-Oxo-4-methyl-3-carboxypentanoate decarboxylation | H+ + 2-isopropyl-3-oxosuccinate -> CO2 + 4MOP | cytosol_0 | - | fig|6666666.380013.peg.2285 | -
2 3 Dihydroxy 3 methylpentanoate hydro lyase | 2,3-Dihydroxy-3-methylvalerate -> H2O + 3MOP | cytosol_0 | 4.2.1.9 | fig|6666666.380013.peg.5380 | -
2R 3S 3 methylmalate NAD plus oxidoreductase | NADH + CO2 + 2-Oxobutyrate <-> NAD + D-erythro-3-Methylmalate | cytosol_0 | 1.1.1.85 | fig|6666666.380013.peg.2285 | -

Subsystem: Valine, leucine and isoleucine biosynthesis